One subsystem of MOLT_4_Zielinski_2017_core (PhysiCelldFBA/dfba_sbml_models), a genome-scale metabolic model of Homo sapiens: 10 reactions and 18 genes.
The model file names no subsystems; reactions are grouped by the subsystem or pathway that their identifiers have in BiGG, VMH, KEGG or MetaCyc, so a group may be only a fragment of its pathway.

1. ATP-Citrate lyase, EC 2.3.3.8, 4.1.3.6
   ATP + Citrate + CoA => Acetyl-CoA + ADP + Oxaloacetate + Phosphate  (cytosol)
   Genes: ACLY or ACLY

2. malate dehydrogenase, EC 1.1.1.299, 1.1.1.37
   H+ + NADH + Oxaloacetate => L-Malate + NAD+  (cytosol)
   Genes: MDH1B or MDH1

3. Succinate--CoA ligase (GDP-forming), EC 6.2.1.4
   CoA + GTP + Succinate <=> GDP + Phosphate + Succinyl-CoA  (mitochondrion)
   Genes: SUCLG2 and SUCLG1

4. Succinate dehydrogenase, EC 1.3.5.1
   Ubiquinone-10 + Succinate => Fumarate + Ubiquinol-10  (mitochondrion)
   Genes: SI or MGAM

5. fumarase, mitochondrial, EC 4.2.1.2
   Fumarate + H2O <=> L-Malate  (mitochondrion)
   Genes: FH

6. malate dehydrogenase, mitochondrial, EC 1.1.1.299, 1.1.1.37
   L-Malate + NAD+ <=> H+ + NADH + Oxaloacetate  (mitochondrion)
   Genes: MDH2

7. citrate synthase, EC 2.3.3.1, 2.3.3.16, 2.3.3.3
   Acetyl-CoA + H2O + Oxaloacetate => Citrate + CoA + H+  (mitochondrion)
   Genes: CS or CS

8. Aconitate hydratase, EC 4.2.1.3
   Citrate <=> Isocitrate  (mitochondrion)
   Genes: ACO2

9. Isocitrate dehydrogenase (NAD+), EC 1.1.1.286, 1.1.1.41
   Isocitrate + NAD+ => 2-Oxoglutarate + CO2 + NADH  (mitochondrion)
   Genes: (IDH3A and IDH3B and IDH3G) or (IDH3A and IDH3B and IDH3G) or (IDH3A and IDH3B and IDH3G) or (IDH3A and IDH3B and IDH3G) or (IDH3A and IDH3B and IDH3G) or (IDH3A and IDH3B and IDH3G)

10. 2-oxoglutarate dehydrogenase, EC 1.2.1.52, 1.2.4.2, 1.8.1.4
   2-Oxoglutarate + CoA + NAD+ => CO2 + NADH + Succinyl-CoA  (mitochondrion)
   Genes: (DLD and PDHX and DLST and OGDH) or (DLD and PDHX and DLST and OGDH)

Genes: ACLY, ACO2, DLD, PDHX, DLST, OGDH, CS, FH, IDH3A, IDH3B, IDH3G, MDH1B, MDH1, MDH2, SUCLG2, SUCLG1, SI, MGAM

Subsystem: Citric Acid Cycle